One subsystem of Gut microbiome atlas model msp_0144, a genome-scale metabolic model of [Clostridium] sp. CAG:138 (metagenomic species pangenome msp_0144): 9 reactions.
The model file names no subsystems; reactions are grouped by the subsystem or pathway that their identifiers have in BiGG, VMH, KEGG or MetaCyc, so a group may be only a fragment of its pathway.

reaction | equation | compartment | EC | gene rule | PMID
4-Hydroxy-2-oxoglutarate glyoxylate-lyase | 4-Hydroxy-2-oxoglutarate → Pyruvate + Glyoxalate | cytosol | 4.1.3.16, 4.1.1.3, 4.1.2.14 | - | -
Glycolate:NADP+ oxidoreductase | NADPH + Glyoxalate + H+ → NADP + Glycolate | cytosol | 1.1.1.79, 1.1.1.26 | - | -
(S)-2-Hydroxy-acid:oxygen 2-oxidoreductase | O2 + Glycolate → H2O2 + Glyoxalate | cytosol | 1.1.3.15 | - | -
Glycolate:NAD+ oxidoreductase | NADH + Glyoxalate + H+ → NAD + Glycolate | cytosol | 1.1.1.26, 1.1.1.29 | - | -
Formate:NAD+ oxidoreductase | NAD + Formate → NADH + CO2 | cytosol | 1.2.1.2 | - | -
glycine synthase | NAD + Glycine + Tetrahydrofolate ⇌ NADH + CO2 + NH3 + 5-10-Methylenetetrahydrofolate | cytosol | 2.1.2.10 | - | -
2-Phosphoglycolate phosphohydrolase | H2O + 2-Phosphoglycolate → Phosphate + H+ + Glycolate | cytosol | 3.1.3.18 | - | -
Glycol:NAD+ oxidoreductase | NAD + 1,2-Ethanediol ⇌ NADH + H+ + Glycolaldehyde | cytosol | 1.1.1.77 | - | -
glycolaldehyde:NAD+ oxidoreductase | H2O + NAD + Glycolaldehyde → NADH + 2 H+ + Glycolate | cytosol | 1.2.1.21 | - | -

Subsystem: Glyoxylate and dicarboxylate metabolism